A KEGG organism pathway
Organism: Branchiostoma belcheri (Belcher's lancelet) (Eukaryotes > Animals > other Chordates > Cephalochordates)
Derived from the reference map by orthology, which does not show that the pathway is active here.

Reaction sequence 1:
Step 1: Glycine => 5-Aminolevulinate. Succinyl-CoA + Glycine <=> 5-Aminolevulinate + CoA + CO2 (R00830, EC 2.3.1.37). Catalysed by 5-aminolevulinate synthase: 109470345.
Step 2: 5-Aminolevulinate => Porphobilinogen. 2 5-Aminolevulinate <=> Porphobilinogen + 2 H2O (R00036, EC 4.2.1.24). Catalysed by porphobilinogen synthase: 109484706.
Step 3: Porphobilinogen => Hydroxymethylbilane. 4 Porphobilinogen + H2O <=> Hydroxymethylbilane + 4 Ammonia (R00084, EC 2.5.1.61). Catalysed by hydroxymethylbilane synthase: 109464408.
Step 4: Hydroxymethylbilane => Uroporphyrinogen III. Hydroxymethylbilane <=> Uroporphyrinogen III + H2O (R03165, EC 4.2.1.75). Catalysed by uroporphyrinogen-III synthase: 109471197.
Step 5: Uroporphyrinogen III => Coproporphyrinogen III. Uroporphyrinogen III <=> Coproporphyrinogen III + 4 CO2 (R03197, EC 4.1.1.37). Catalysed by uroporphyrinogen decarboxylase: 109483573.
Step 6: Coproporphyrinogen III => Protoporphyrinogen IX. Coproporphyrinogen III + Oxygen <=> Protoporphyrinogen IX + 2 CO2 + 2 H2O (R03220, EC 1.3.3.3). Catalysed by coproporphyrinogen III oxidase: 109469651.
Step 7: Protoporphyrinogen IX => Protoporphyrin. Protoporphyrinogen IX + 3 Oxygen <=> Protoporphyrin + 3 Hydrogen peroxide (R03222, EC 1.3.3.4). Catalysed by protoporphyrinogen/coproporphyrinogen III oxidase: 109465809.
Step 8: Protoporphyrin => Heme. Protoporphyrin + Fe2+ <=> Heme + 2 H+ (R00310, EC 4.98.1.1). Catalysed by protoporphyrin/coproporphyrin ferrochelatase: 109485641.

Reaction sequence 2:
Step 1: L-Tryptophan => L-Formylkynurenine. L-Tryptophan + Oxygen <=> L-Formylkynurenine (R00678, EC 1.13.11.11, 1.13.11.52). Catalysed by tryptophan 2,3-dioxygenase: 109487656; indoleamine 2,3-dioxygenase: 109475153.
Step 2: L-Formylkynurenine => L-Kynurenine. L-Formylkynurenine + H2O <=> Formate + L-Kynurenine (R01959, EC 3.5.1.9). Catalysed by arylformamidase: 109466078.
Step 3: L-Kynurenine => 3-Hydroxy-L-kynurenine. L-Kynurenine + Oxygen + NADPH + H+ <=> 3-Hydroxy-L-kynurenine + NADP+ + H2O (R01960, EC 1.14.13.9). Catalysed by kynurenine 3-monooxygenase: 109483764.
Step 4: 3-Hydroxy-L-kynurenine => 3-Hydroxyanthranilate. 3-Hydroxy-L-kynurenine + H2O <=> 3-Hydroxyanthranilate + L-Alanine (R02668, EC 3.7.1.3). Catalysed by kynureninase: 109477676.
Step 5: 3-Hydroxyanthranilate => 2-Amino-3-carboxymuconate semialdehyde. 3-Hydroxyanthranilate + Oxygen <=> 2-Amino-3-carboxymuconate semialdehyde (R02665, EC 1.13.11.6). Catalysed by 3-hydroxyanthranilate 3,4-dioxygenase: 109471014.
Step 6: 2-Amino-3-carboxymuconate semialdehyde => Quinolinate. Quinolinate + H2O <=> 2-Amino-3-carboxymuconate semialdehyde (R04293). Non-enzymatic.
Step 7: Quinolinate => Nicotinate D-ribonucleotide. Nicotinate D-ribonucleotide + Diphosphate + CO2 <=> Quinolinate + 5-Phospho-alpha-D-ribose 1-diphosphate (R03348, EC 2.4.2.19). Catalysed by nicotinate-nucleotide pyrophosphorylase (carboxylating): 109467427.
Step 8: Nicotinate D-ribonucleotide => Deamino-NAD+. ATP + Nicotinate D-ribonucleotide <=> Diphosphate + Deamino-NAD+ (R03005, EC 2.7.7.1, 2.7.7.18). Catalysed by nicotinamide mononucleotide adenylyltransferase: 109465979.
Step 9: Deamino-NAD+ => NAD+. ATP + Deamino-NAD+ + L-Glutamine + H2O <=> AMP + Diphosphate + NAD+ + L-Glutamate (R00257, EC 6.3.5.1). Catalysed by NAD+ synthase (glutamine-hydrolysing): 109476573.

Reaction sequence 3 (genes listed for only part of it):
Step 1: 4-Hydroxybenzoate + all-trans-Polyprenyl diphosphate => 4-Hydroxy-3-polyprenylbenzoate. all-trans-Polyprenyl diphosphate + 4-Hydroxybenzoate <=> 4-Hydroxy-3-polyprenylbenzoate + Diphosphate (R05000, EC 2.5.1.39). Catalysed by 4-hydroxybenzoate polyprenyltransferase: 109487782.
Step 2: 4-Hydroxy-3-polyprenylbenzoate => 3,4-Dihydroxy-5-polyprenylbenzoate. 4-Hydroxy-3-polyprenylbenzoate + 2 Reduced [2Fe-2S] ferredoxin + Oxygen + 2 H+ <=> 3,4-Dihydroxy-5-polyprenylbenzoate + 2 Oxidized [2Fe-2S] ferredoxin + H2O (R08770, EC 1.14.15.45). Catalysed by 4-hydroxy-3-polyprenylbenzoate 5-hydroxylase / 2-methoxy-6-polyprenylphenol 4-hydroxylase: 109469941.
Step 3: 3,4-Dihydroxy-5-polyprenylbenzoate => 3-Methoxy-4-hydroxy-5-polyprenylbenzoate. 3,4-Dihydroxy-5-polyprenylbenzoate + S-Adenosyl-L-methionine <=> 3-Methoxy-4-hydroxy-5-polyprenylbenzoate + S-Adenosyl-L-homocysteine (R08771, EC 2.1.1.114). Catalysed by polyprenyldihydroxybenzoate methyltransferase / 3-demethylubiquinol 3-O-methyltransferase: 109487400.
Step 4: 3-Methoxy-4-hydroxy-5-polyprenylbenzoate => 2-Polyprenyl-6-methoxyphenol. 3-Methoxy-4-hydroxy-5-polyprenylbenzoate <=> 2-Polyprenyl-6-methoxyphenol + CO2 (R08772, EC 4.1.1.130). Catalysed by 4-hydroxy-3-methoxy-5-polyprenylbenzoate decarboxylase: 109482609.
Step 5: 2-Polyprenyl-6-methoxyphenol => 2-Methoxy-6-all-trans-polyprenyl-1,4-benzoquinol. 2-Polyprenyl-6-methoxyphenol + 2 Reduced [2Fe-2S] ferredoxin + Oxygen + 2 H+ <=> 2-Methoxy-6-all-trans-polyprenyl-1,4-benzoquinol + 2 Oxidized [2Fe-2S] ferredoxin + H2O (R13426, EC 1.14.15.46). Catalysed by 4-hydroxy-3-polyprenylbenzoate 5-hydroxylase / 2-methoxy-6-polyprenylphenol 4-hydroxylase: 109469941.
Step 6: 2-Methoxy-6-all-trans-polyprenyl-1,4-benzoquinol => 5-Methoxy-2-methyl-3-(all-trans-polyprenyl)benzene-1,4-diol. S-Adenosyl-L-methionine + 2-Methoxy-6-all-trans-polyprenyl-1,4-benzoquinol <=> S-Adenosyl-L-homocysteine + 5-Methoxy-2-methyl-3-(all-trans-polyprenyl)benzene-1,4-diol (R09737, EC 2.1.1.201). Catalysed by 2-methoxy-6-polyprenyl-1,4-benzoquinol methylase: 109463476.
Step 7: 5-Methoxy-2-methyl-3-(all-trans-polyprenyl)benzene-1,4-diol => 2-Polyprenyl-3-methyl-6-methoxy-1,4-benzoquinone. Reaction R13456. No gene is listed for this step.
Step 8: 2-Polyprenyl-3-methyl-6-methoxy-1,4-benzoquinone => 2-Polyprenyl-3-methyl-5-hydroxy-6-methoxy-1,4-benzoquinone. 2-Polyprenyl-3-methyl-6-methoxy-1,4-benzoquinone + NADH + Oxygen <=> 2-Polyprenyl-3-methyl-5-hydroxy-6-methoxy-1,4-benzoquinone + NAD+ + H2O (R13408, EC 1.14.13.253). Catalysed by 3-demethoxyubiquinone 3-hydroxylase (NADH): 109463625.
Step 9: 2-Polyprenyl-3-methyl-5-hydroxy-6-methoxy-1,4-benzoquinone => Ubiquinone. 2-Polyprenyl-3-methyl-5-hydroxy-6-methoxy-1,4-benzoquinone + S-Adenosyl-L-methionine <=> Ubiquinone + S-Adenosyl-L-homocysteine (R08781, EC 2.1.1.64). Catalysed by polyprenyldihydroxybenzoate methyltransferase / 3-demethylubiquinol 3-O-methyltransferase: 109487400.

Reaction sequence 4 (genes listed for only part of it):
Step 1: D-Glucose 1-phosphate => UDP-glucose. UTP + D-Glucose 1-phosphate <=> Diphosphate + UDP-glucose (R00289, EC 2.7.7.9). Catalysed by UTP--glucose-1-phosphate uridylyltransferase: 109465729.
Step 2: UDP-glucose => UDP-glucuronate. UDP-glucose + H2O + 2 NAD+ <=> UDP-glucuronate + 2 NADH + 2 H+ (R00286, EC 1.1.1.22). Catalysed by UDPglucose 6-dehydrogenase: 109486573.
Step 3: UDP-glucuronate => beta-D-Glucuronoside. UDP-glucuronate + ROH <=> UDP + beta-D-Glucuronoside (R01383, EC 2.4.1.17). Catalysed by glucuronosyltransferase: 109463985, 109465674, 109466420, 109468262, 109470036, 109470533, 109470893, 109474340, 109474500, 109475061, 109475347, 109475478, 109477320, 109477321, 109477903, 109479598, 109480502, 109482231, 109482371, 109482397, 109482417, 109484527, 109487663, 109487664, 109487704, 109487705, 109487707, 109487711, 109487760.
Step 4: beta-D-Glucuronoside => D-Glucuronate. H2O + beta-D-Glucuronoside <=> D-Glucuronate + Alcohol (R01478, EC 3.2.1.31). Catalysed by beta-glucuronidase: 109464789.
Step 5: D-Glucuronate => L-Gulonate. L-Gulonate + NADP+ <=> D-Glucuronate + NADPH + H+ (R01481, EC 1.1.1.2). Catalysed by alcohol dehydrogenase (NADP+): 109467321, 109472729, 109480311, 109480360.
Step 6: L-Gulonate => L-Gulono-1,4-lactone. Reaction R02933. No gene is listed for this step.
Step 7: L-Gulono-1,4-lactone => Ascorbate. L-Gulono-1,4-lactone + Oxygen <=> L-xylo-Hexulonolactone + Hydrogen peroxide (R03184, EC 1.1.3.8). Catalysed by L-gulonolactone oxidase: 109478142. Then: Ascorbate <=> L-xylo-Hexulonolactone (R00647). Non-enzymatic. Alternatively: L-Gulono-1,4-lactone + Oxygen <=> Ascorbate + Hydrogen peroxide (R10053, EC 1.1.3.8). Catalysed by L-gulonolactone oxidase: 109478142.

Reaction sequence 5:
Step 1: IMP => N6-(1,2-Dicarboxyethyl)-AMP. GTP + IMP + L-Aspartate <=> GDP + Orthophosphate + N6-(1,2-Dicarboxyethyl)-AMP (R01135, EC 6.3.4.4). Catalysed by adenylosuccinate synthase: 109479160.
Step 2: N6-(1,2-Dicarboxyethyl)-AMP => AMP. N6-(1,2-Dicarboxyethyl)-AMP <=> Fumarate + AMP (R01083, EC 4.3.2.2). Catalysed by adenylosuccinate lyase: 109483922.
Step 3: AMP => ADP. ATP + AMP <=> 2 ADP (R00127, EC 2.7.4.3). Catalysed by adenylate kinase: 109471969; adenylate/nucleoside-diphosphate kinase: 109481217. Alternatively: Nucleoside triphosphate + AMP <=> NDP + ADP (R00333, EC 2.7.4.10). Catalysed by nucleoside-triphosphate--adenylate kinase: 109476120.
Step 4: ADP => ATP. ATP + NDP <=> ADP + Nucleoside triphosphate (R00331, EC 2.7.4.6). Catalysed by nucleoside-diphosphate kinase: 109463805, 109467860, 109467869, 109486960; adenylate/nucleoside-diphosphate kinase: 109481217.

Reaction sequence 6:
Step 1: UMP <=> UDP. ATP + UMP <=> ADP + UDP (R00158, EC 2.7.4.14). Catalysed by UMP-CMP kinase: 109483617; UMP-CMP kinase 2, mitochondrial: 109468026.
Step 2: UDP <=> UTP. ATP + UDP <=> ADP + UTP (R00156, EC 2.7.4.6). Catalysed by nucleoside-diphosphate kinase: 109463805, 109467860, 109467869, 109486960; adenylate/nucleoside-diphosphate kinase: 109481217.
Step 3: UTP => CTP. ATP + UTP + Ammonia <=> ADP + Orthophosphate + CTP (R00571, EC 6.3.4.2). Catalysed by CTP synthase: 109488091. Alternatively: ATP + UTP + L-Glutamine + H2O <=> ADP + Orthophosphate + CTP + L-Glutamate (R00573, EC 6.3.4.2). Catalysed by CTP synthase: 109488091.
Step 4: CTP <=> CDP. ATP + CDP <=> ADP + CTP (R00570, EC 2.7.4.6). Catalysed by nucleoside-diphosphate kinase: 109463805, 109467860, 109467869, 109486960; adenylate/nucleoside-diphosphate kinase: 109481217.

Reaction sequence 7:
Step 1: Pantothenate => D-4'-Phosphopantothenate. ATP + Pantothenate <=> ADP + D-4'-Phosphopantothenate (R03018, EC 2.7.1.33). Catalysed by type II pantothenate kinase: 109486769.
Step 2: D-4'-Phosphopantothenate => (R)-4'-Phosphopantothenoyl-L-cysteine. ATP + D-4'-Phosphopantothenate + L-Cysteine <=> AMP + Diphosphate + (R)-4'-Phosphopantothenoyl-L-cysteine (R04230, EC 6.3.2.51). Catalysed by phosphopantothenate---cysteine ligase (ATP): 109475808.
Step 3: (R)-4'-Phosphopantothenoyl-L-cysteine => Pantetheine 4'-phosphate. (R)-4'-Phosphopantothenoyl-L-cysteine <=> Pantetheine 4'-phosphate + CO2 (R03269, EC 4.1.1.36). Catalysed by phosphopantothenoylcysteine decarboxylase: 109478820.
Step 4: Pantetheine 4'-phosphate => Dephospho-CoA. ATP + Pantetheine 4'-phosphate <=> Diphosphate + Dephospho-CoA (R03035, EC 2.7.7.3). Catalysed by phosphopantetheine adenylyltransferase / dephospho-CoA kinase: 109461820.
Step 5: Dephospho-CoA => CoA. ATP + Dephospho-CoA <=> ADP + CoA (R00130, EC 2.7.1.24). Catalysed by dephospho-CoA kinase: 109474740; phosphopantetheine adenylyltransferase / dephospho-CoA kinase: 109461820.

Reaction sequence 8:
Step 1: GTP => (8S)-3',8-Cyclo-7,8-dihydroguanosine 5'-triphosphate. GTP + S-Adenosyl-L-methionine + Reduced acceptor <=> (8S)-3',8-Cyclo-7,8-dihydroguanosine 5'-triphosphate + 5'-Deoxyadenosine + L-Methionine + Acceptor (R09394, EC 4.1.99.22). Catalysed by GTP 3',8-cyclase / cyclic pyranopterin monophosphate synthase: 109475001.
Step 2: (8S)-3',8-Cyclo-7,8-dihydroguanosine 5'-triphosphate => Precursor Z. (8S)-3',8-Cyclo-7,8-dihydroguanosine 5'-triphosphate + H2O <=> Precursor Z + Diphosphate (R11372, EC 4.6.1.17). Catalysed by GTP 3',8-cyclase / cyclic pyranopterin monophosphate synthase: 109475001.
Step 3: Precursor Z => Molybdopterin. Precursor Z + 2 Thiocarboxy-[sulfur-carrier protein] <=> Molybdopterin + 2 Sulfur-carrier protein (R09395, EC 2.8.1.12). Catalysed by molybdopterin synthase catalytic subunit: 109469552.
Step 4: Molybdopterin => Adenylated molybdopterin. ATP + Molybdopterin <=> Diphosphate + Adenylated molybdopterin (R09726, EC 2.7.7.75). Catalysed by gephyrin: 109484042.
Step 5: Adenylated molybdopterin => Molybdoenzyme molybdenum cofactor. Adenylated molybdopterin + Molybdate <=> Molybdoenzyme molybdenum cofactor + AMP + H2O (R09735, EC 2.10.1.1). Catalysed by gephyrin: 109484042.

Reaction sequence 9:
Step 1: Octanoyl-[acp] => [Glycine cleavage system H]-N6-octanoyl-L-lysine. Octanoyl-[acp] + Glycine cleavage system H <=> [Glycine cleavage system H]-N6-octanoyl-L-lysine + Acyl-carrier protein (R12428, EC 2.3.1.181). Catalysed by lipoyl(octanoyl) transferase 2: 109461729.
Step 2: [Glycine cleavage system H]-N6-octanoyl-L-lysine => Dihydrolipoylprotein. [Glycine cleavage system H]-N6-octanoyl-L-lysine + [Fe-S] cluster scaffold protein carrying a [4Fe-4S]2+ cluster + 2 S-Adenosyl-L-methionine + 2 Reduced [2Fe-2S] ferredoxin + 8 H+ <=> Dihydrolipoylprotein + [Fe-S] cluster scaffold protein + 2 Hydrogen sulfide + 4 Fe2+ + 2 L-Methionine + 2 5'-Deoxyadenosine + 2 Oxidized [2Fe-2S] ferredoxin (R12424, EC 2.8.1.8). Catalysed by lipoyl synthase: 109487615.
Step 3: Dihydrolipoylprotein => Enzyme N6-(dihydrolipoyl)lysine. Dihydrolipoylprotein + Lipoyl-carrier protein E2 <=> Glycine cleavage system H + Enzyme N6-(dihydrolipoyl)lysine (R12432, EC 2.3.1.204). Catalysed by lipoyltransferase 1: 109475615.

Reaction sequence 10 (genes listed for only part of it):
Step 1: L-Glutamate => L-Glutamyl-tRNA(Glu). tRNA(Glu) + L-Glutamate + ATP <=> L-Glutamyl-tRNA(Glu) + Diphosphate + AMP (R05578, EC 6.1.1.17). Catalysed by glutamyl-tRNA synthetase: 109477852; bifunctional glutamyl/prolyl-tRNA synthetase: 109471025.
Step 2: L-Glutamyl-tRNA(Glu) => (S)-4-Amino-5-oxopentanoate. Reaction R04109. No gene is listed for this step.
Step 3: (S)-4-Amino-5-oxopentanoate => 5-Aminolevulinate. 5-Aminolevulinate <=> (S)-4-Amino-5-oxopentanoate (R02272, EC 5.4.3.8). Catalysed by glutamate-1-semialdehyde 2,1-aminomutase: 109481102.
Step 4: 5-Aminolevulinate => Porphobilinogen. Reaction R00036 (109484706), as in step 2 of reaction sequence 1.
Step 5: Porphobilinogen => Hydroxymethylbilane. Reaction R00084 (109464408), as in step 3 of reaction sequence 1.
Step 6: Hydroxymethylbilane => Uroporphyrinogen III. Reaction R03165 (109471197), as in step 4 of reaction sequence 1.
Step 7: Uroporphyrinogen III => Coproporphyrinogen III. Reaction R03197 (109483573), as in step 5 of reaction sequence 1.
Step 8: Coproporphyrinogen III => Protoporphyrinogen IX. Reaction R03220 (109469651), as in step 6 of reaction sequence 1.
Step 9: Protoporphyrinogen IX => Protoporphyrin. Reaction R03222 (109465809), as in step 7 of reaction sequence 1.
Step 10: Protoporphyrin => Heme. Reaction R00310 (109485641), as in step 8 of reaction sequence 1.

Reaction sequence 11 (genes listed for only part of it):
Step 1: L-Glutamyl-tRNA(Glu) => (S)-4-Amino-5-oxopentanoate. Reaction R04109. No gene is listed for this step.
Step 2: (S)-4-Amino-5-oxopentanoate => 5-Aminolevulinate. Reaction R02272 (109481102), as in step 3 of reaction sequence 10.
Step 3: 5-Aminolevulinate => Porphobilinogen. Reaction R00036 (109484706), as in step 2 of reaction sequence 1.
Step 4: Porphobilinogen => Hydroxymethylbilane. Reaction R00084 (109464408), as in step 3 of reaction sequence 1.
Step 5: Hydroxymethylbilane => Uroporphyrinogen III. Reaction R03165 (109471197), as in step 4 of reaction sequence 1.
Step 6: Uroporphyrinogen III => Coproporphyrinogen III. Reaction R03197 (109483573), as in step 5 of reaction sequence 1.
Step 7: Coproporphyrinogen III => Coproporphyrin III. Coproporphyrinogen III + 3 Oxygen <=> Coproporphyrin III + 3 Hydrogen peroxide (R04178, EC 1.3.3.15). Catalysed by protoporphyrinogen/coproporphyrinogen III oxidase: 109465809.
Step 8: Coproporphyrin III => Fe-coproporphyrin III. Fe-coproporphyrin III + 2 H+ <=> Coproporphyrin III + Fe2+ (R11329, EC 4.99.1.9). Catalysed by protoporphyrin/coproporphyrin ferrochelatase: 109485641.
Step 9: Fe-coproporphyrin III => Heme. Reaction R11522. No gene is listed for this step.

Reaction sequence 12:
Step 1: L-Glutamine => Carbamoyl phosphate. 2 ATP + L-Glutamine + HCO3- + H2O <=> 2 ADP + Orthophosphate + L-Glutamate + Carbamoyl phosphate (R00575, EC 6.3.5.5). Catalysed by carbamoyl-phosphate synthase / aspartate carbamoyltransferase / dihydroorotase: 109481007.
Step 2: Carbamoyl phosphate => N-Carbamoyl-L-aspartate. Carbamoyl phosphate + L-Aspartate <=> Orthophosphate + N-Carbamoyl-L-aspartate (R01397, EC 2.1.3.2). Catalysed by carbamoyl-phosphate synthase / aspartate carbamoyltransferase / dihydroorotase: 109481007.
Step 3: N-Carbamoyl-L-aspartate => (S)-Dihydroorotate. (S)-Dihydroorotate + H2O <=> N-Carbamoyl-L-aspartate (R01993, EC 3.5.2.3). Catalysed by carbamoyl-phosphate synthase / aspartate carbamoyltransferase / dihydroorotase: 109481007.
Step 4: (S)-Dihydroorotate => Orotate. (S)-Dihydroorotate + Quinone <=> Orotate + Hydroquinone (R01868, EC 1.3.5.2). Catalysed by dihydroorotate dehydrogenase: 109473561.
Step 5: Orotate + 5-Phospho-alpha-D-ribose 1-diphosphate => Orotidine 5'-phosphate. Orotidine 5'-phosphate + Diphosphate <=> Orotate + 5-Phospho-alpha-D-ribose 1-diphosphate (R01870, EC 2.4.2.10). Catalysed by uridine monophosphate synthetase: 109481688.
Step 6: Orotidine 5'-phosphate => UMP. Orotidine 5'-phosphate <=> UMP + CO2 (R00965, EC 4.1.1.23). Catalysed by uridine monophosphate synthetase: 109481688.

Reaction sequence 13 (genes listed for only part of it):
Step 1: L-Aspartate => Iminoaspartate. L-Aspartate + NAD+ <=> Iminoaspartate + NADH + H+ (R07410, EC 1.4.1.21). Catalysed by aspartate dehydrogenase: 109465502. Alternatively: L-Aspartate + NADP+ <=> Iminoaspartate + NADPH + H+ (R07407, EC 1.4.1.21). Catalysed by aspartate dehydrogenase: 109465502.
Step 2: Iminoaspartate => Quinolinate. Reaction R04292. No gene is listed for this step.
Step 3: Quinolinate => Nicotinate D-ribonucleotide. Reaction R03348 (109467427), as in step 7 of reaction sequence 2.
Step 4: Nicotinate D-ribonucleotide => Deamino-NAD+. Reaction R03005 (109465979), as in step 8 of reaction sequence 2.
Step 5: Deamino-NAD+ => NAD+. Reaction R00257 (109476573), as in step 9 of reaction sequence 2.

Reaction sequence 14 (genes listed for only part of it):
Step 1: Tetrahydrofolate => 5,10-Methylenetetrahydrofolate. Reaction R00945. No gene is listed for this step.
Step 2: 5,10-Methylenetetrahydrofolate <=> 5,10-Methenyltetrahydrofolate. 5,10-Methylenetetrahydrofolate + NADP+ <=> 5,10-Methenyltetrahydrofolate + NADPH (R01220, EC 1.5.1.5). Catalysed by methylenetetrahydrofolate dehydrogenase (NADP+) / methenyltetrahydrofolate cyclohydrolase / formyltetrahydrofolate synthetase: 109483747. Alternatively: 5,10-Methylenetetrahydrofolate + NAD+ <=> 5,10-Methenyltetrahydrofolate + NADH (R01218, EC 1.5.1.15). Catalysed by methylenetetrahydrofolate dehydrogenase(NAD+) / 5,10-methenyltetrahydrofolate cyclohydrolase: 109478684.
Step 3: 5,10-Methenyltetrahydrofolate <=> 10-Formyltetrahydrofolate. 5,10-Methenyltetrahydrofolate + H2O <=> 10-Formyltetrahydrofolate + H+ (R01655, EC 3.5.4.9). Catalysed by methylenetetrahydrofolate dehydrogenase (NADP+) / methenyltetrahydrofolate cyclohydrolase / formyltetrahydrofolate synthetase: 109483747; methylenetetrahydrofolate dehydrogenase(NAD+) / 5,10-methenyltetrahydrofolate cyclohydrolase: 109478684.
Step 4: 10-Formyltetrahydrofolate => Tetrahydrofolate. Tetrahydrofolate + Formate + ATP <=> ADP + Orthophosphate + 10-Formyltetrahydrofolate (R00943, EC 6.3.4.3). Catalysed by methylenetetrahydrofolate dehydrogenase (NADP+) / methenyltetrahydrofolate cyclohydrolase / formyltetrahydrofolate synthetase: 109483747.

Reaction sequence 15:
Step 1: Octanoyl-[acp] => [Lipoyl-carrier protein E2]-N6-octanoyl-L-lysine. Octanoyl-[acp] + Lipoyl-carrier protein E2 <=> [Lipoyl-carrier protein E2]-N6-octanoyl-L-lysine + Acyl-carrier protein (R12427, EC 2.3.1.181). Catalysed by lipoyltransferase 1: 109475615.
Step 2: [Lipoyl-carrier protein E2]-N6-octanoyl-L-lysine => Enzyme N6-(dihydrolipoyl)lysine. [Lipoyl-carrier protein E2]-N6-octanoyl-L-lysine + [Fe-S] cluster scaffold protein carrying a [4Fe-4S]2+ cluster + 2 S-Adenosyl-L-methionine + 2 Reduced [2Fe-2S] ferredoxin + 8 H+ <=> Enzyme N6-(dihydrolipoyl)lysine + [Fe-S] cluster scaffold protein + 2 Hydrogen sulfide + 4 Fe2+ + 2 L-Methionine + 2 5'-Deoxyadenosine + 2 Oxidized [2Fe-2S] ferredoxin (R12423, EC 2.8.1.8). Catalysed by lipoyl synthase: 109487615.
Step 3: From the substrate of step 1: Octanoyl-[acp] => [Glycine cleavage system H]-N6-octanoyl-L-lysine. Reaction R12428 (109461729), as in step 1 of reaction sequence 9.
Step 4: [Glycine cleavage system H]-N6-octanoyl-L-lysine => Dihydrolipoylprotein. Reaction R12424 (109487615), as in step 2 of reaction sequence 9.

Reaction sequence 16:
Step 1: L-Glutamate => gamma-L-Glutamyl-L-cysteine. ATP + L-Glutamate + L-Cysteine <=> ADP + Orthophosphate + gamma-L-Glutamyl-L-cysteine (R00894, EC 6.3.2.2). Catalysed by glutamate---cysteine ligase regulatory subunit: 109468033.
Step 2: gamma-L-Glutamyl-L-cysteine => Glutathione. ATP + gamma-L-Glutamyl-L-cysteine + Glycine <=> ADP + Orthophosphate + Glutathione (R00497, EC 6.3.2.3). Catalysed by glutathione synthase: 109473718.

Further reactions:
Malonyl-[acp] methyl ester => 3-Ketoglutaryl-[acp] methyl ester. Malonyl-[acp] methyl ester + Malonyl-[acyl-carrier protein] <=> 3-Ketoglutaryl-[acp] methyl ester + CO2 + Acyl-carrier protein (R10115, EC 2.3.1.179). Catalysed by 3-oxoacyl-[acyl-carrier-protein] synthase II: 109470740.
Glutaryl-[acp] methyl ester => 3-Ketopimeloyl-[acp] methyl ester. Glutaryl-[acp] methyl ester + Malonyl-[acyl-carrier protein] <=> 3-Ketopimeloyl-[acp] methyl ester + CO2 + Acyl-carrier protein (R10119, EC 2.3.1.179). Catalysed by 3-oxoacyl-[acyl-carrier-protein] synthase II: 109470740.
Riboflavin => FMN. ATP + Riboflavin <=> ADP + FMN (R00549, EC 2.7.1.26). Catalysed by riboflavin kinase: 109469004.
FMN => FAD. ATP + FMN <=> Diphosphate + FAD (R00161, EC 2.7.7.2). Catalysed by FAD synthetase: 109470825.
5-Methoxy-2-methyl-3-(all-trans-polyprenyl)benzene-1,4-diol => 3-Demethylubiquinol. 5-Methoxy-2-methyl-3-(all-trans-polyprenyl)benzene-1,4-diol + Reduced acceptor + Oxygen <=> 3-Demethylubiquinol + Acceptor + H2O (R12067, EC 1.14.99.60). Catalysed by 3-demethoxyubiquinol 3-hydroxylase: 109463625.
Cob(II)yrinate a,c diamide => Adenosyl cobyrinate a,c diamide. 2 ATP + 2 Cob(II)yrinate a,c diamide + [Reduced NADPH---hemoprotein reductase] <=> 2 Triphosphate + 2 Adenosyl cobyrinate a,c diamide + [Oxidized NADPH---hemoprotein reductase] (R12184, EC 2.5.1.17). Catalysed by cob(I)alamin adenosyltransferase: 109483888.
D-Fructose 6-phosphate => D-Mannose 6-phosphate. D-Mannose 6-phosphate <=> D-Fructose 6-phosphate (R00772, EC 5.3.1.8). Catalysed by mannose-6-phosphate isomerase: 109461573, 109463962.
D-Mannose 6-phosphate <=> D-Mannose 1-phosphate (R01818, EC 5.4.2.8). Catalysed by phosphomannomutase: 109462902.
D-Mannose 1-phosphate => GDP-mannose. GTP + D-Mannose 1-phosphate <=> Diphosphate + GDP-mannose (R00885, EC 2.7.7.13). Catalysed by mannose-1-phosphate guanylyltransferase: 109465363, 109486494.
Dihydropteroate => Dihydrofolate. ATP + Dihydropteroate + L-Glutamate <=> ADP + Orthophosphate + Dihydrofolate (R02237, EC 6.3.2.17). Catalysed by folylpolyglutamate synthase: 109484744.
Dihydrofolate <=> Tetrahydrofolate. Tetrahydrofolate + NAD+ <=> Dihydrofolate + NADH + H+ (R00936, EC 1.5.1.3). Catalysed by dihydrofolate reductase: 109468634.
Dihydrofolate <=> Tetrahydrofolate. Tetrahydrofolate + NADP+ <=> Dihydrofolate + NADPH + H+ (R00939, EC 1.5.1.3). Catalysed by dihydrofolate reductase: 109468634.
2-Oxo-3-hydroxy-4-phosphobutanoate <=> O-Phospho-4-hydroxy-L-threonine. O-Phospho-4-hydroxy-L-threonine + 2-Oxoglutarate <=> 2-Oxo-3-hydroxy-4-phosphobutanoate + L-Glutamate (R05085, EC 2.6.1.52). Catalysed by phosphoserine aminotransferase: 109465039.
Pyridoxine phosphate => Pyridoxal phosphate. Pyridoxine phosphate + Oxygen <=> Hydrogen peroxide + Pyridoxal phosphate (R00278, EC 1.4.3.5). Catalysed by pyridoxamine 5'-phosphate oxidase: 109486590.
Thiamin monophosphate => Thiamine. Thiamin monophosphate + H2O <=> Thiamine + Orthophosphate (R02135, EC 3.1.3.1). Catalysed by alkaline phosphatase: 109470719.
Thiamine => Thiamin diphosphate. ATP + Thiamine <=> AMP + Thiamin diphosphate (R00619, EC 2.7.6.2). Catalysed by thiamine pyrophosphokinase: 109475842.
L-Valine <=> 3-Methyl-2-oxobutanoic acid. L-Valine + 2-Oxoglutarate <=> 3-Methyl-2-oxobutanoic acid + L-Glutamate (R01214, EC 2.6.1.42). Catalysed by branched-chain amino acid aminotransferase: 109481846.
3-Aminopropanal => beta-Alanine. 3-Aminopropanal + NAD+ + H2O <=> beta-Alanine + NADH + H+ (R00904, EC 1.2.1.3). Catalysed by aldehyde dehydrogenase (NAD+): 109463444, 109467600, 109476506.
7,8-Dihydroneopterin 3'-triphosphate => 7,8-Dihydroneopterin. 7,8-Dihydroneopterin 3'-triphosphate + 3 H2O <=> 7,8-Dihydroneopterin + 3 Orthophosphate (R04620, EC 3.1.3.1). Catalysed by alkaline phosphatase: 109470719.
Heme => Heme O. Heme + H2O + trans,trans-Farnesyl diphosphate <=> Heme O + Diphosphate (R07411, EC 2.5.1.141). Catalysed by heme o synthase: 109483362.
Heme O => Heme A. Heme O + H2O + 2 Acceptor <=> Heme A + 2 Reduced acceptor (R07412, EC 1.17.99.9). Catalysed by heme a synthase: 109475483.
GTP => 7,8-Dihydroneopterin 3'-triphosphate. GTP + H2O <=> 7,8-Dihydroneopterin 3'-triphosphate + Formate (R00424, EC 3.5.4.16). Catalysed by GTP cyclohydrolase IA: 109487954.
7,8-Dihydroneopterin 3'-triphosphate => 6-Pyruvoyltetrahydropterin. 7,8-Dihydroneopterin 3'-triphosphate <=> 6-Pyruvoyltetrahydropterin + Triphosphate (R04286, EC 4.2.3.12). Catalysed by 6-pyruvoyltetrahydropterin/6-carboxytetrahydropterin synthase: 109473867.
Dihydrofolate <=> Folate. Dihydrofolate + NAD+ <=> Folate + NADH + H+ (R02235, EC 1.5.1.3). Catalysed by dihydrofolate reductase: 109468634.
Folate => Tetrahydrofolate. Tetrahydrofolate + 2 NAD+ <=> Folate + 2 NADH + 2 H+ (R00937, EC 1.5.1.3). Catalysed by dihydrofolate reductase: 109468634.
Tetrahydrofolate <=> THF-L-glutamate. ATP + Tetrahydrofolate + L-Glutamate <=> ADP + Orthophosphate + THF-L-glutamate (R00942, EC 6.3.2.17). Catalysed by folylpolyglutamate synthase: 109484744.
Folate => Tetrahydrofolate. Tetrahydrofolate + 2 NADP+ <=> Folate + 2 NADPH + 2 H+ (R00940, EC 1.5.1.3). Catalysed by dihydrofolate reductase: 109468634.
Dihydrofolate <=> Folate. Dihydrofolate + NADP+ <=> Folate + NADPH + H+ (R02236, EC 1.5.1.3). Catalysed by dihydrofolate reductase: 109468634.
UDP-glucuronate <=> UDP-D-galacturonate (R01385, EC 5.1.3.6). Catalysed by UDP-glucuronate 4-epimerase: 109465927, 109467731, 109468025.
Enzyme N6-(dihydrolipoyl)lysine <=> Enzyme N6-(lipoyl)lysine. Enzyme N6-(dihydrolipoyl)lysine + NAD+ <=> Enzyme N6-(lipoyl)lysine + NADH + H+ (R07618, EC 1.8.1.4). Catalysed by dihydrolipoyl dehydrogenase: 109486523.
Pyridoxal <=> Pyridoxal phosphate. Pyridoxal phosphate + H2O <=> Pyridoxal + Orthophosphate (R00173, EC 3.1.3.74). Catalysed by pyridoxal phosphate phosphatase PHOSPHO2: 109474649.
Nicotinate => Nicotinate D-ribonucleotide. Nicotinate D-ribonucleotide + Diphosphate + ADP + Orthophosphate <=> Nicotinate + 5-Phospho-alpha-D-ribose 1-diphosphate + ATP + H2O + H+ (R01724, EC 6.3.4.21). Catalysed by nicotinate phosphoribosyltransferase: 109479545.
Cob(I)alamin => Cobamide coenzyme. ATP + Cob(I)alamin <=> Triphosphate + Cobamide coenzyme (R01492, EC 2.5.1.17). Catalysed by cob(I)alamin adenosyltransferase: 109483888.
Biopterin => Tetrahydrobiopterin. Tetrahydrobiopterin + 2 NADP+ <=> Biopterin + 2 NADPH + 2 H+ (R01812, EC 1.5.1.33). Catalysed by pteridine reductase: 109484195.
Pyridoxine <=> Pyridoxine phosphate. Pyridoxine + Orthophosphate <=> Pyridoxine phosphate + H2O (R01911, EC 3.1.3.74). Catalysed by pyridoxal phosphate phosphatase PHOSPHO2: 109474649.
3-(4-Hydroxyphenyl)pyruvate => Homogentisate. 3-(4-Hydroxyphenyl)pyruvate + Oxygen <=> Homogentisate + CO2 (R02521, EC 1.13.11.27). Catalysed by 4-hydroxyphenylpyruvate dioxygenase: 109467640.
L-Cysteine => [Enzyme]-S-sulfanylcysteine. [Enzyme]-cysteine + L-Cysteine <=> [Enzyme]-S-sulfanylcysteine + L-Alanine (R07460, EC 2.8.1.7). Catalysed by cysteine desulfurase: 109473891.
Retinol <=> Retinal. Retinol + NADP+ <=> Retinal + NADPH + H+ (R08379, EC 1.1.1.300). Catalysed by retinol dehydrogenase 13: 109488183.
Biopterin => 7,8-Dihydrobiopterin. 7,8-Dihydrobiopterin + NADP+ <=> Biopterin + NADPH + H+ (R12644, EC 1.5.1.33). Catalysed by pteridine reductase: 109484195.
7,8-Dihydrobiopterin => Tetrahydrobiopterin. Tetrahydrobiopterin + NADP+ <=> 7,8-Dihydrobiopterin + NADPH + H+ (R11765, EC 1.5.1.3, 1.5.1.33). Catalysed by dihydrofolate reductase: 109468634; pteridine reductase: 109484195.
THF-polyglutamate <=> THF-polyglutamate. ATP + THF-polyglutamate(n) + L-Glutamate <=> ADP + Orthophosphate + THF-polyglutamate(n+1) (R04241, EC 6.3.2.17). Catalysed by folylpolyglutamate synthase: 109484744.
THF-polyglutamate => Tetrahydrofolate. THF-polyglutamate + (n-1) H2O <=> Tetrahydrofolate + (n-1) L-Glutamate (R04242, EC 3.4.19.9). Catalysed by gamma-glutamyl hydrolase: 109484058.

Name of this pathway: Biosynthesis of cofactors - Branchiostoma belcheri (Belcher's lancelet)
KEGG pathway bbel01240
Class: Pathway map

Modules complete in this genome:
Ubiquinone biosynthesis, eukaryotes, 4-hydroxybenzoate + polyprenyl-PP => ubiquinone (M00128)
Ascorbate biosynthesis, animals, glucose-1P => ascorbate (M00129)
Adenine ribonucleotide biosynthesis, IMP => ADP,ATP (M00049)
Pyrimidine ribonucleotide biosynthesis, UMP => UDP/UTP,CDP/CTP (M00052)
Coenzyme A biosynthesis, pantothenate => CoA (M00120)
Heme biosynthesis, animals and fungi, glycine => heme (M00868)
Tetrahydrobiopterin biosynthesis, GTP => BH4 (M00842)
Lipoic acid biosynthesis, eukaryotes, octanoyl-ACP => dihydrolipoyl-H (M00882)
Lipoic acid biosynthesis, animals and bacteria, octanoyl-ACP => dihydrolipoyl-H => dihydrolipoyl-E2 (M00883)
Molybdenum cofactor biosynthesis, GTP => molybdenum cofactor (M00880)
NAD biosynthesis, tryptophan => quinolinate => NAD (M00912)
